A KEGG organism pathway
Organism: Bacillus cereus ATCC 14579 (Prokaryotes > Bacteria > Bacilli > Bacillus)
Derived from the reference map by orthology, which does not show that the pathway is active here.

Reaction sequence 1:
Step 1: D-Glucose 1-phosphate => dTDP-glucose. dTTP + D-Glucose 1-phosphate <=> Diphosphate + dTDP-glucose (R02328, EC 2.7.7.24). Catalysed by glucose-1-phosphate thymidylyltransferase: BC1212.
Step 2: dTDP-glucose => dTDP-4-oxo-6-deoxy-D-glucose. dTDP-glucose <=> dTDP-4-oxo-6-deoxy-D-glucose + H2O (R06513, EC 4.2.1.46). Catalysed by dTDP-glucose 4,6-dehydratase: BC1214.
Step 3: dTDP-4-oxo-6-deoxy-D-glucose <=> dTDP-4-dehydro-beta-L-rhamnose (R06514, EC 5.1.3.13). Catalysed by dTDP-4-dehydrorhamnose 3,5-epimerase: BC1213.
Step 4: dTDP-4-dehydro-beta-L-rhamnose => dTDP-L-rhamnose. dTDP-L-rhamnose + NADP+ <=> dTDP-4-dehydro-beta-L-rhamnose + NADPH + H+ (R02777, EC 1.1.1.133). Catalysed by dTDP-4-dehydrorhamnose reductase: BC1215.

Name of this pathway: Polyketide sugar unit biosynthesis - Bacillus cereus ATCC 14579
KEGG pathway bce00523
Class: Metabolism > Metabolism of terpenoids and polyketides

Modules complete in this genome:
* dTDP-L-Rha biosynthesis, Glc-1P => dTDP-L-Rha (M00793)
